KBase model GCF_000026005.1: Alanine, aspartate and glutamate metabolism
Organism: Ehrlichia ruminantium str. Welgevonden
10 reactions and 10 genes.
The model file names no subsystems; reactions are grouped by the subsystem or pathway that their identifiers have in BiGG, VMH, KEGG or MetaCyc, so a group may be only a fragment of its pathway.

1. (S)-1-pyrroline-5-carboxylate:NAD+ oxidoreductase, EC 1.5.1.12
   2 H2O + NAD + 1-Pyrroline-5-carboxylate <=> NADH + L-Glutamate + H+  (cytosol)
   Genes: putA [ERUM_RS02105]

2. L-Glutamate:NAD+ oxidoreductase (deaminating), EC 1.4.1.2, 1.4.1.3, 1.4.1.4
   H2O + NAD + L-Glutamate <=> NADH + NH3 + 2-Oxoglutarate + H+  (cytosol)
   Genes: ERUM_RS01760

3. L-Aspartate:2-oxoglutarate aminotransferase, EC 2.6.1.1
   2-Oxoglutarate + L-Aspartate <=> L-Glutamate + Oxaloacetate  (cytosol)
   Genes: ERUM_RS01900

4. L-Glutamate:ammonia ligase (ADP-forming), EC 6.3.1.2
   ATP + NH3 + L-Glutamate => ADP + Phosphate + L-Glutamine + H+  (cytosol)
   Genes: ERUM_RS00805 or glnA [ERUM_RS00335]

5. L-Glutamine amidohydrolase, EC 3.5.1.2, 3.5.1.38, 6.3.5.4
   H2O + L-Glutamine => NH3 + L-Glutamate  (cytosol)
   Genes: nadE [ERUM_RS01490]

6. L-Glutamate:NADP+ oxidoreductase (transaminating), EC 1.4.1.13
   NADP + 2 L-Glutamate <=> NADPH + 2-Oxoglutarate + L-Glutamine + H+  (cytosol)
   Genes: ERUM_RS02225 and ERUM_RS01730

7. L-aspartate:L-glutamine amido-ligase (AMP-forming), EC 6.3.5.4
   H2O + ATP + L-Aspartate + L-Glutamine => PPi + AMP + L-Glutamate + 2 H+ + L-Asparagine  (cytosol)

8. L-Alanine:2-oxoglutarate aminotransferase, EC 2.6.1.2
   Pyruvate + L-Glutamate => 2-Oxoglutarate + L-Alanine  (cytosol)

9. L-Citrulline:L-aspartate ligase (AMP-forming), EC 6.3.4.5
   ATP + L-Aspartate + Citrulline <=> PPi + AMP + 2 H+ + L-Argininosuccinate  (cytosol)
   Genes: ERUM_RS02060

10. 2-(Nomega-L-arginino)succinate arginine-lyase (fumarate-forming), EC 4.3.2.1
   L-Argininosuccinate <=> L-Arginine + Fumarate  (cytosol)
   Genes: argH [ERUM_RS01000]

Genes: argH, putA, ERUM_RS01760, ERUM_RS00805, glnA, nadE, ERUM_RS01900, ERUM_RS02060, ERUM_RS02225, ERUM_RS01730